One subsystem of blankName (saracardoso/Metabolic_Models), a genome-scale metabolic model of Homo sapiens: 10 reactions and 4 genes.

1. MAR03960, EC 1.15.1.1
   2 H+ + 2 O2- => H2O2 + O2  (cytosol)
   Genes: SOD3 or SOD2 or SOD1
   Evidence: PMID 17603022, 6240978, 7876265
   KEGG R00275; MetaNetX MNXR104498

2. MAR03980, EC 1.11.1.6
   2 H2O2 => 2 H2O + O2  (cytosol)
   Genes: CAT
   Evidence: PMID 12054464, 1657986
   Rhea 20310, 20309; KEGG R00009; MetaNetX MNXR96455

3. MAR03982, EC 1.11.1.6
   2 H2O2 => 2 H2O + O2  (mitochondria)
   Genes: CAT
   Evidence: PMID 12054464, 1657986
   Rhea 20310, 20309; KEGG R00009; MetaNetX MNXR96455

4. MAR04767, EC 2.4.1.95
   bilirubin + bilirubin-bisglucuronoside => 2 bilirubin-monoglucuronoside  (endoplasmic reticulum)
   KEGG R00062; MetaNetX MNXR106368

5. MAR06608
   hydroxide => hydroxyl radical  (cytosol) Closed in the default model.

6. MAR08409, EC 1.15.1.1
   2 H+ + 2 O2- => H2O2 + O2  (extracellular)
   Genes: SOD3
   Rhea 20697, 20696; KEGG R00275; MetaNetX MNXR104498

7. MAR08410, EC 1.15.1.1
   2 H+ + 2 O2- => H2O2 + O2  (mitochondria)
   Genes: SOD2
   KEGG R00275; MetaNetX MNXR104498

8. MAR08413, EC 1.15.1.1
   2 H+ + 2 O2- => H2O2 + O2  (nucleus)
   Genes: SOD1
   Rhea 20697, 20696; KEGG R00275; MetaNetX MNXR104498

9. MAR08415, EC 1.15.1.1
   2 H+ + 2 O2- => H2O2 + O2  (peroxisome)
   Genes: SOD1
   Rhea 20697, 20696; KEGG R00275; MetaNetX MNXR104498

10. Catalase
   2 H2O2 => 2 H2O + O2  (endoplasmic reticulum)
   Rhea 20310, 20309

Genes: SOD3, SOD2, SOD1, CAT

Subsystem: ROS detoxification